One subsystem of AGORA2 Escherichia coli TW09109, a genome-scale metabolic model of Escherichia coli TW09109, version 2.01: 23 reactions and 17 genes.

reaction | equation | compartment | EC | gene rule | PMID
Carbamoyl-Phosphate Synthase (Glutamine-Hydrolysing) | 2 ATP + L-glutamine + H2O + Bicarbonate → 2 ADP + Carbamoyl phosphate + L-glutamate + 2 H+ + phosphate | cytosol | 6.3.5.5 | 1005520.3.248_4.peg or 1005520.3.249_1.peg | -
aspartate carbamoyltransferase | L-aspartate + Carbamoyl phosphate → N-Carbamoyl-L-aspartate + H+ + phosphate | cytosol | 2.1.3.2 | 1005520.3.66_5.peg | -
Dihydroorotase | (S)-dihydroorotate + H2O ⇌ N-Carbamoyl-L-aspartate + H+ | cytosol | 3.5.2.3 | 1005520.3.1658_6.peg | -
CTP Synthase (Glutamine) | ATP + L-glutamine + H2O + UTP → ADP + CTP + L-glutamate + 2 H+ + phosphate | cytosol | 6.3.4.2 | 1005520.3.4056_19.peg | -
dihydoorotic acid dehydrogenase (quinone8) | (S)-dihydroorotate + Ubiquinone-8 → Orotate + Ubiquinol-8 | cytosol | 1.3.5.2 | 1005520.3.1403_12.peg | -
Orotidine-5-phosphate pyrophosphate phosphoribosyltransferase | Orotate + 5-Phospho-alpha-D-ribose 1-diphosphate → Orotidine 5-phosphate + Diphosphate | cytosol | 2.4.2.10 | 1005520.3.5019_13.peg | -
Orotidine-5-Phosphate Decarboxylase | H+ + Orotidine 5-phosphate → CO2 + UMP | cytosol | 4.1.1.23 | 1005520.3.2071_14.peg | -
dihydroorotic acid (menaquinone-8) | (S)-dihydroorotate + Menaquinone 8 → Menaquinol 8 + Orotate | cytosol | 1.3.5.2 | 1005520.3.1403_12.peg | -
Uridine Kinase (ATP:Uridine) | ATP + Uridine → ADP + H+ + UMP | cytosol | 2.7.1.213, 2.7.1.48 | ECTW09109_RS11330 | -
cytidine kinase (dCTP:Cytidine) | Cytidine + dCTP → CMP + dCDP + H+ | cytosol | 2.7.1.48 | ECTW09109_RS11330 | -
cytidine kinase (dUTP:Cytidine) | Cytidine + dUTP → CMP + dUDP + H+ | cytosol | 2.7.1.48 | ECTW09109_RS11330 | -
cytidine kinase (dATP:Cytidine) | Cytidine + dATP → CMP + dADP + H+ | cytosol | 2.7.1.48 | ECTW09109_RS11330 | -
cytidine kinase (dGTP:Cytidine) | Cytidine + dGTP → CMP + dGDP + H+ | cytosol | 2.7.1.48 | ECTW09109_RS11330 | -
cytidine kinase (dTTP:Cytidine) | Cytidine + dTTP → CMP + dTDP + H+ | cytosol | 2.7.1.48 | ECTW09109_RS11330 | -
uridine kinase (GTP:Uridine) | GTP + Uridine → GDP + H+ + UMP | cytosol | 2.7.1.48 | ECTW09109_RS11330 | -
uridine kinase (ITP:Uridine) | ITP(3-) + Uridine → H+ + IDP(3-) + UMP | cytosol | 2.7.1.48 | ECTW09109_RS11330 | -
uridine kinase (UTP:Uridine) | Uridine + UTP → H+ + UDP + UMP | cytosol | 2.7.1.48 | ECTW09109_RS11330 | -
uridine kinase (dCTP:Uridine) | dCTP + Uridine → dCDP + H+ + UMP | cytosol | 2.7.1.48 | ECTW09109_RS11330 | -
uridine kinase (dUTP:Uridine) | dUTP + Uridine → dUDP + H+ + UMP | cytosol | 2.7.1.48 | ECTW09109_RS11330 | -
uridine kinase (dATP:Uridine) | dATP + Uridine → dADP + H+ + UMP | cytosol | 2.7.1.48 | ECTW09109_RS11330 | -
uridine kinase (dGTP:Uridine) | dGTP + Uridine → dGDP + H+ + UMP | cytosol | 2.7.1.48 | ECTW09109_RS11330 | -
uridine kinase (dTTP:Uridine) | dTTP + Uridine → dTDP + H+ + UMP | cytosol | 2.7.1.48 | ECTW09109_RS11330 | -
yUMP synthetase | alpha-D-Ribose 5-phosphate + uracil ⇌ H2O + Pseudouridine 5-phosphate | cytosol | 4.2.1.70 | (ECTW09109_RS05515 and ECTW09109_RS09965) or (ECTW09109_RS17895 and ECTW09109_RS17340 and ECTW09109_RS24055 and ECTW09109_RS10595 and ECTW09109_RS08445 and ECTW09109_RS16270) | -

Subsystem: Pyrimidine synthesis